Aminoacyl-tRNA biosynthesis in Rickettsia canadensis (strain McKiel)
Subsystem of Path2Models BMID000000141533, a genome-scale metabolic model of Rickettsia canadensis (strain McKiel). It holds 22 reactions and 25 genes.
The model assigns no subsystems; reactions are grouped by the KEGG pathway of their KEGG reaction, so a group may be only a fragment of its pathway. Arrows are two-way because the pipeline did not curate directions.

1. 10-Formyltetrahydrofolate:L-methionyl-tRNA N-formyltransferase, EC 2.1.2.9
   (6S)-5,6,7,8-tetrahydrofolate + N-formylmethionyl-tRNA(fMet) <=> 10-formyltetrahydrofolate(2-) + Met-tRNA(Met)  (intracellular)
   Genes: A1E_01205

2. L-Methionine:tRNAMet ligase (AMP-forming), EC 6.1.1.10
   H(+) + diphosphate(3-) + AMP + Met-tRNA(Met) <=> ATP + L-methionine zwitterion + tRNA(Met)  (intracellular)
   Genes: A1E_04540

3. L-Cysteine:tRNA(Cys) ligase (AMP-forming), EC 6.1.1.16
   H(+) + ATP + L-cysteine zwitterion + tRNA(Cys) <=> diphosphate(3-) + AMP + L-cysteinyl-tRNA(Cys)  (intracellular)
   Genes: A1E_00410

4. L-glutamate:tRNA(Glu) ligase (AMP-forming), EC 6.1.1.17, 6.1.1.24
   ATP + L-glutamate + tRNA(Glu) <=> diphosphate(3-) + AMP + L-glutamyl-tRNA(Glu)  (intracellular)
   Genes: A1E_01635 or A1E_03870

5. Glu-tRNA(Gln):L-glutamine amido-ligase(ADP-forming), EC 6.3.5.7
   H2O + ATP + L-glutamine zwitterion + L-glutamyl-tRNA(Glu) <=> 2 H(+) + ADP + L-glutamate + Gln-tRNA(Gln) + phosphate  (intracellular)
   Genes: A1E_00775 or A1E_00780 or A1E_00785

6. Asp-tRNA(Asn):L-glutamine amido-ligase (ADP-forming), EC 6.3.5.6
   H2O + ATP + L-glutamine zwitterion + L-aspartyl-tRNA(Asn) <=> 2 H(+) + ADP + L-glutamate + Asn-tRNA(Asn) + phosphate  (intracellular)
   Genes: A1E_00775 or A1E_00780 or A1E_00785

7. L-Isoleucine:tRNA(Ile) ligase (AMP-forming), EC 6.1.1.5
   H(+) + diphosphate(3-) + AMP + L-isoleucyl-tRNA(Ile) <=> L-isoleucine zwitterion + ATP + tRNA(Ile)  (intracellular)
   Genes: A1E_01685

8. L-Histidine:tRNA(His) ligase (AMP-forming), EC 6.1.1.21
   H(+) + diphosphate(3-) + AMP + L-histidyl-tRNA(His) <=> L-histidine zwitterion + ATP + tRNA(His)  (intracellular)
   Genes: A1E_04010

9. L-Phenylalanine:tRNA(Ala) ligase (AMP-forming), EC 6.1.1.20
   H(+) + diphosphate(3-) + AMP + L-phenylalanyl-tRNA(Phe) <=> ATP + tRNA(Phe) + L-phenylalanine  (intracellular)
   Genes: A1E_03265 or A1E_03270

10. L-Arginine:tRNA(Arg) ligase (AMP-forming), EC 6.1.1.19
   2 H(+) + diphosphate(3-) + AMP + Arg-tRNA(Arg) <=> ATP + L-argininium(1+) + tRNA(Arg)  (intracellular)
   Genes: A1E_00310

11. glycine:tRNA(Gly) ligase (AMP-forming), EC 6.1.1.14
   H(+) + diphosphate(3-) + AMP + glycyl-tRNA(Gly) <=> glycine + ATP + tRNA(Gly)  (intracellular)
   Genes: A1E_05440 or A1E_05445

12. L-Aspartate:tRNA(Asp) ligase (AMP-forming), EC 6.1.1.12, 6.1.1.23
   ATP + L-aspartate(1-) + tRNA(Asp) <=> diphosphate(3-) + AMP + L-aspartyl-tRNA(Asn)  (intracellular)
   Genes: A1E_00745

13. L-Serine:tRNA(Ser) ligase (AMP-forming), EC 6.1.1.11
   H(+) + diphosphate(3-) + AMP + L-seryl-tRNA(Ser) <=> ATP + L-serine + tRNA(Ser)  (intracellular)
   Genes: A1E_05000

14. L-serine:tRNASec ligase (AMP-forming), EC 6.1.1.11
   H(+) + ATP + L-serine + tRNA(Sec) <=> diphosphate(3-) + AMP + L-seryl-tRNA(Sec)  (intracellular)
   Genes: A1E_05000

15. L-Valine:tRNAVal ligase (AMP-forming), EC 6.1.1.9
   H(+) + diphosphate(3-) + AMP + L-valyl-tRNA(Val) <=> L-valine zwitterion + ATP + tRNA(Val)  (intracellular)
   Genes: A1E_04565

16. L-Alanine:tRNA(Ala) ligase (AMP-forming), EC 6.1.1.7
   H(+) + diphosphate(3-) + AMP + Ala-tRNA(Ala) <=> ATP + L-alanine zwitterion + tRNA(Ala)  (intracellular)
   Genes: A1E_05485

17. L-Lysine:tRNALys ligase (AMP-forming), EC 6.1.1.6
   H(+) + ATP + L-lysinium(1+) + MNXM95609 <=> diphosphate(3-) + AMP + L-lysyl-tRNA(Lys)  (intracellular)
   Genes: A1E_03595

18. L-Leucine:tRNA(Leu) ligase (AMP-forming), EC 6.1.1.4
   H(+) + diphosphate(3-) + AMP + Leu-tRNA(Leu) <=> L-leucine zwitterion + ATP + tRNA(Leu)  (intracellular)
   Genes: A1E_03250

19. L-Threonine:tRNA(Thr) ligase (AMP-forming), EC 6.1.1.3
   H(+) + diphosphate(3-) + AMP + L-threonyl-tRNA(Thr) <=> L-threonine zwitterion + ATP + tRNA(Thr)  (intracellular)
   Genes: A1E_01265

20. L-Tryptophan -tRNA(Trp) ligase (AMP-forming), EC 6.1.1.2
   H(+) + diphosphate(3-) + AMP + L-tryptophyl-tRNA(Trp) <=> ATP + tRNA(Trp) + L-tryptophan zwitterion  (intracellular)
   Genes: A1E_02425

21. L-Tyrosine:tRNA(Tyr) ligase (AMP-forming), EC 6.1.1.1
   H(+) + diphosphate(3-) + AMP + L-tyrosyl-tRNA(Tyr) <=> ATP + L-tyrosine zwitterion + tRNA(Tyr)  (intracellular)
   Genes: A1E_02185

22. L-proline:tRNA(Pro) ligase (AMP-forming), EC 6.1.1.15
   H(+) + diphosphate(3-) + AMP + L-prolyl-tRNA(Pro) <=> L-proline + ATP + tRNA(Pro)  (intracellular)
   Genes: A1E_03495